Valine, leucine, and isoleucine metabolism in Enterococcus faecalis V587
Subsystem of AGORA2 Enterococcus faecalis V587, a genome-scale metabolic model of Enterococcus faecalis V587, version 2.01. It holds 14 reactions and 7 genes.

1. (S)-2-methylbutanoyl-CoA:enzyme N6-(dihydrolipoyl)lysine S-(2-methylbutanoyl)transferase (2MEBCOADH), EC 2.3.1.168
   2-methylbutanoyl-CoA(4-) + dihydrolipoamide ⇌ S-(2-Methylbutanoyl)-dihydrolipoamide + Coenzyme A  (cytosol)
   Genes: UCK_RS11675
   MetaNetX MNXR80058

2. 3-methylbutanoyl-CoA:enzyme N6-(dihydrolipoyl)lysine (3MEBCOADH), EC 2.3.1.168
   dihydrolipoamide + Isovaleryl-CoA ⇌ S-(2-Methylbutanoyl)-dihydrolipoamide + Coenzyme A  (cytosol)
   Genes: UCK_RS11675
   MetaNetX MNXR80105

3. LPAMMBT2, EC 1.2.4.4
   2-Methyl-1-hydroxybutyl-TPP + lipoamide ⇌ S-(2-Methylbutanoyl)-dihydrolipoamide + Thiamine diphosphate  (cytosol)
   Genes: UCK_RS11685 and UCK_RS11680
   MetaNetX MNXR80309

4. Branched-chain alpha-keto acid dehydrogenase, E1 component, beta subunit (EC 1.2.4.4) (3MOBDC2)
   3-methyl-2-oxobutanoate + proton + Thiamine diphosphate → 2-Methyl-1-hydroxypropyl-TPP + Carbon dioxide  (cytosol)
   Genes: UCK_RS11685 and UCK_RS11680
   MetaNetX MNXR75110

5. LPAMMPT, EC 1.2.4.4
   2-Methyl-1-hydroxypropyl-TPP + lipoamide ⇌ S-(2-Methylpropanoyl)-dihydrolipoamide + Thiamine diphosphate  (cytosol)
   Genes: UCK_RS11685 and UCK_RS11680
   MetaNetX MNXR80306

6. 2-methylpropanoyl-coa[c]:enzyme N6-(dihydrolipoyl)lysine (DHLCOALT), EC 2.3.1.168
   dihydrolipoamide + isobutyryl-CoA(4-) ⇌ S-(2-Methylpropanoyl)-dihydrolipoamide + Coenzyme A  (cytosol)
   Genes: UCK_RS11675
   MetaNetX MNXR79575

7. 3 methyl 2 oxopentanoate decarboxylase (3MOPDC2), EC 1.2.4.4
   3-methyl-2-oxopentanoate + proton + Thiamine diphosphate → 2-Methyl-1-hydroxybutyl-TPP + Carbon dioxide  (cytosol)
   Genes: UCK_RS11680 and UCK_RS11685
   MetaNetX MNXR80308

8. 4-methyl-2-oxopentanoate decarboxylase (4MOPDC2), EC 1.2.4.4
   4-methyl-2-oxopentanoate + proton + Thiamine diphosphate → 3-Methyl-1-hydroxybutyl-TPP + Carbon dioxide  (cytosol)
   Genes: UCK_RS11685 and UCK_RS11680
   MetaNetX MNXR75112

9. LPAMMBT, EC 1.2.4.4
   3-Methyl-1-hydroxybutyl-TPP + lipoamide ⇌ S-(3-Methylbutanoyl)-dihydrolipoamide + Thiamine diphosphate  (cytosol)
   Genes: UCK_RS11685 and UCK_RS11680
   MetaNetX MNXR80307

10. pyruvatethiamin diphosphate acetaldehydetransferase (ACLS_a), EC 2.2.1.6
   proton + Pyruvate + Thiamine diphosphate → Carbon dioxide + Hydroxy ethyl Thiamin diphosphate  (cytosol)
   Genes: UCK_RS09510 or (UCK_RS10200 and UCK_RS10205)
   MetaNetX MNXR73600

11. Lipoamide synthase (LPAMS), EC 1.2.4.1
   S-Acetyldihydrolipoamide + Thiamine diphosphate → Hydroxy ethyl Thiamin diphosphate + lipoamide  (cytosol)
   Genes: UCK_RS10200 and UCK_RS10205
   MetaNetX MNXR79609

12. Isoleucine Transaminase (ILETA), EC 2.6.1.42
   2-Oxoglutarate + L-isoleucine ⇌ 3-methyl-2-oxopentanoate + L-glutamate  (cytosol)
   Genes: 1158623.3.1478_18.peg
   Rhea 24804; KEGG R02199; MetaNetX MNXR96228

13. Leucine Transaminase (LEUTA), EC 2.6.1.42, 2.6.1.6, 2.6.1.67
   2-Oxoglutarate + L-leucine ⇌ 4-methyl-2-oxopentanoate + L-glutamate  (cytosol)
   Genes: 1158623.3.1478_18.peg
   Rhea 18324; KEGG R01090; MetaNetX MNXR96229

14. Valine Transaminase (VALTA), EC 2.6.1.42, 2.6.1.6
   2-Oxoglutarate + L-valine ⇌ 3-methyl-2-oxobutanoate + L-glutamate  (cytosol)
   Genes: 1158623.3.1478_18.peg
   KEGG R01214; MetaNetX MNXR96230

Genes: UCK_RS11675, UCK_RS11685, UCK_RS11680, UCK_RS09510, UCK_RS10200, UCK_RS10205, 1158623.3.1478_18.peg